yeast-GEM (sys-bio/antimony): Terpenoid backbone biosynthesis
Organism: an organism or community that the file does not name
3 reactions and 3 genes.
The model file names no subsystems; reactions are grouped by the subsystem or pathway that their identifiers have in BiGG, VMH, KEGG or MetaCyc, so a group may be only a fragment of its pathway.

1. cis-prenyltransferase step 01, EC 2.5.1.87
   farnesyl diphosphate + isopentenyl diphosphate → diphosphate + geranylgeranyl diphosphate  (lipid particle)
   Genes: RER2 or SRT1
   Evidence: PMID 12702274

2. geranylgeranyltranstransferase
   geranylgeranyl diphosphate + isopentenyl diphosphate → diphosphate + pentaprenyl diphosphate  (cytoplasm)
   Evidence: PMID 15792955

3. S-Adenosyl-L-methionine:protein-C-terminal-S-farnesyl-L-cysteine O-methyltransferase, EC 2.1.1.100
   S-adenosyl-L-methionine + Protein C-terminal S-farnesyl-L-cysteine ⇌ S-adenosyl-L-homocysteine + Protein C-terminal S-farnesyl-L-cysteine methyl ester  (cytoplasm)
   Genes: STE14
   Note: added after new annotation (PR #142)

Genes: RER2, SRT1, STE14